One subsystem of MD2 (SystemsBioinformatics/pub-data), a genome-scale metabolic model of an organism or community that the file does not name: 9 reactions and 1 gene.

reaction | equation | compartment | EC | gene rule | PMID
Sulfoquinovosyltransferase  (n-C16 0) | 1,2-Diacyl-sn-glycerol (dihexadecanoyl, n-C16:0) + H2O + UDP-6-sulfoquinovose → H+ + Sulfoquinovosyldiacylglycerol (n-C16 0) + UDP | cytosol | - | BP3069 | -
Sulfoquinovosyltransferase  (n-C16 1) | 1,2-Diacyl-sn-glycerol (dihexadec-9-enoyl, n-C16:1) + H2O + UDP-6-sulfoquinovose → H+ + Sulfoquinovosyldiacylglycerol (n-C16 1) + UDP | cytosol | - | BP3069 | -
Sulfoquinovosyltransferase  (n-C18 0) | 1,2-Diacyl-sn-glycerol (dioctadecanoyl, n-C18:0) + H2O + UDP-6-sulfoquinovose → H+ + Sulfoquinovosyldiacylglycerol (n-C18 0) + UDP | cytosol | - | BP3069 | -
Sulfoquinovosyltransferase  (n-C18 1) | 1,2-Diacyl-sn-glycerol (dioctadec-11-enoyl, n-C18:1) + H2O + UDP-6-sulfoquinovose → H+ + Sulfoquinovosyldiacylglycerol (n-C18 1) + UDP | cytosol | - | BP3069 | -
Sulfoquinovosyltransferase  (n-C18 1) | 1,2-Diacyl-sn-glycerol (dioctadec-9-enoyl, n-C18 1) + H2O + UDP-6-sulfoquinovose → H+ + Sulfoquinovosyldiacylglycerol (n-C18 1) + UDP | cytosol | - | BP3069 | -
Sulfoquinovosyltransferase  (n-C18 2) | 1,2-Diacyl-sn-glycerol (dioctadec-9-12-dienoyl, n-C18 2) + H2O + UDP-6-sulfoquinovose → H+ + Sulfoquinovosyldiacylglycerol (n-C18 2) + UDP | cytosol | - | BP3069 | -
Sulfoquinovosyltransferase  (n-C18 3) | 1,2-Diacyl-sn-glycerol (dioctadec-6-9-12-trienoyl, n-C18 3) + H2O + UDP-6-sulfoquinovose → H+ + Sulfoquinovosyldiacylglycerol (n-C18 3) + UDP | cytosol | - | BP3069 | -
Sulfoquinovosyltransferase  (n-C18 3) | 1,2-Diacyl-sn-glycerol (dioctadec-9-12-15-trienoyl, n-C18 3) + H2O + UDP-6-sulfoquinovose → H+ + Sulfoquinovosyldiacylglycerol (n-C18 3) + UDP | cytosol | - | BP3069 | -
Sulfoquinovosyltransferase  (n-C18 4) | 1,2-Diacyl-sn-glycerol (dioctadec-6-9-12-15-tetraenoyl, n-C18 4) + H2O + UDP-6-sulfoquinovose → H+ + Sulfoquinovosyldiacylglycerol (n-C18 4) + UDP | cytosol | - | BP3069 | -

Subsystem: Sulfolipid Biosynthesis